Path2Models BMID000000141006: Histidine metabolism
Organism: Escherichia coli O157:H7 str. EDL933
10 reactions and 8 genes.
The model assigns no subsystems; reactions are grouped by the KEGG pathway of their KEGG reaction, so a group may be only a fragment of its pathway. Arrows are two-way because the pipeline did not curate directions.

- ATP + 5-phosphoribosyl diphosphate ⇌ diphosphate(3-) + 1-(5-phospho-D-ribosyl)-ATP in the intracellular. 1-(5-phospho-D-ribosyl)-ATP:diphosphate phospho-alpha-D-ribosyl-transferase (EC 2.4.2.17), encoded by Z3181.
- H(+) + diphosphate(3-) + 1-(5-phosphoribosyl)-5'-AMP ⇌ 1-(5-phospho-D-ribosyl)-ATP + H2O in the intracellular. Phosphoribosyl-ATP pyrophosphohydrolase (EC 3.6.1.31), encoded by Z3188.
- 3-(imidazol-4-yl)-2-oxopropyl phosphate(2-) + L-glutamate ⇌ L-histidinol phosphate(1-) + 2-oxoglutarate in the intracellular. 5-Amino-2-oxopentanoate:2-oxoglutarate aminotransferase (EC 2.6.1.9), encoded by Z3183.
- L-histidinol(1+) + phosphate ⇌ L-histidinol phosphate(1-) + H2O in the intracellular. L-Histidinol-phosphate phosphohydrolase (EC 3.1.3.15), encoded by Z3184.
- 3-(imidazol-4-yl)-2-oxopropyl phosphate(2-) + H2O ⇌ D-erythro-1-(imidazol-4-yl)glycerol 3-phosphate(2-) in the intracellular. D-erythro-1-(Imidazol-4-yl)glycerol 3-phosphate hydro-lyase (EC 4.2.1.19), encoded by Z3184.
- H(+) + D-erythro-1-(imidazol-4-yl)glycerol 3-phosphate(2-) + 5-amino-1-(5-phospho-D-ribosyl)imidazole-4-carboxamide(2-) + L-glutamate ⇌ 5-[(5-phospho-1-deoxy-D-ribulos-1-ylimino)methylamino]-1-(5-phospho-D-ribosyl)imidazole-4-carboxamide + L-glutamine zwitterion in the intracellular. R04558 (EC 2.4.2.-, 4.1.3.-), encoded by Z3187 or Z3185.
- 1-(5-phospho-D-ribosyl)-5-[(5-phospho-D-ribosylamino)methylideneamino]imidazole-4-carboxamide(4-) ⇌ 5-[(5-phospho-1-deoxy-D-ribulos-1-ylimino)methylamino]-1-(5-phospho-D-ribosyl)imidazole-4-carboxamide in the intracellular. N-(5'-Phospho-D-ribosylformimino)-5-amino-1- (5''-phospho-D-ribosyl)-4-imidazolecarboxamide ketol-isomerase (EC 5.3.1.16), encoded by Z3186.
- 1-(5-phospho-D-ribosyl)-5-[(5-phospho-D-ribosylamino)methylideneamino]imidazole-4-carboxamide(4-) ⇌ 1-(5-phosphoribosyl)-5'-AMP + H2O in the intracellular. 1-(5-phospho-D-ribosyl)-AMP 1,6-hydrolase (EC 3.5.4.19), encoded by Z3188.
- H2O + L-histidinal + NAD(+) ⇌ 2 H(+) + NADH(2-) + L-histidine zwitterion in the intracellular. L-histidinal:NAD+ oxidoreductase (EC 1.1.1.23), encoded by Z3182.
- H(+) + NADH(2-) + L-histidinal ⇌ L-histidinol(1+) + NAD(+) in the intracellular. L-Histidinol:NAD+ oxidoreductase (EC 1.1.1.23), encoded by Z3182.

Genes: Z3181, Z3182, Z3184, Z3183, Z3186, Z3188, Z3187, Z3185